AA2 (Toepfer-Lab/C7-maize-syncom): Pentose phosphate pathway
Organism: an organism or community that the file does not name
13 reactions and 14 genes.
The model file names no subsystems; reactions are grouped by the subsystem or pathway that their identifiers have in BiGG, VMH, KEGG or MetaCyc, so a group may be only a fragment of its pathway.

1. Sedoheptulose 1,7-bisphosphate D-glyceraldehyde-3-phosphate-lyase (FBA3), EC 4.1.2.13
   Sedoheptulose 1,7-bisphosphate <-> Dihydroxyacetone phosphate + D-Erythrose 4-phosphate  (cytosol)
   Genes: WP_064321482.1

2. Transaldolase (TALA), EC 2.2.1.2
   Glyceraldehyde 3-phosphate + Sedoheptulose 7-phosphate <-> D-Erythrose 4-phosphate + D-Fructose 6-phosphate  (cytosol)
   Genes: WP_007876832.1

3. Transketolase (TKT2), EC 2.2.1.1
   D-Erythrose 4-phosphate + D-Xylulose 5-phosphate <-> D-Fructose 6-phosphate + Glyceraldehyde 3-phosphate  (cytosol)
   Genes: WP_079212274.1

4. Transketolase (TKT1), EC 2.2.1.1
   Alpha-D-Ribose 5-phosphate + D-Xylulose 5-phosphate <-> Glyceraldehyde 3-phosphate + Sedoheptulose 7-phosphate  (cytosol)
   Genes: WP_079212274.1

5. Glucose 6-phosphate dehydrogenase (G6PDH2r), EC 1.1.1.363, 1.1.1.49
   D-Glucose 6-phosphate + NADP+ <-> 6-phospho-D-glucono-1,5-lactone + H+ + NADPH  (cytosol)
   Genes: WP_079213694.1

6. 6-phosphogluconolactonase (PGL), EC 3.1.1.31
   6-phospho-D-glucono-1,5-lactone + H2O -> 6-Phospho-D-gluconate + H+  (cytosol)
   Genes: WP_007879706.1 or WP_079213103.1

7. 6-phosphogluconate dehydratase (EDD), EC 4.2.1.12
   6-Phospho-D-gluconate -> 2-Dehydro-3-deoxy-D-gluconate 6-phosphate + H2O  (cytosol)
   Genes: WP_079213693.1

8. 2-dehydro-3-deoxy-phosphogluconate aldolase (EDA), EC 4.1.2.14, 4.1.2.55
   2-Dehydro-3-deoxy-D-gluconate 6-phosphate -> Glyceraldehyde 3-phosphate + Pyruvate  (cytosol)
   Genes: WP_079213191.1

9. Phosphogluconate dehydrogenase (GND), EC 1.1.1.351, 1.1.1.44
   6-Phospho-D-gluconate + NADP+ -> CO2 + NADPH + D-Ribulose 5-phosphate  (cytosol)
   Genes: WP_007877092.1 or WP_079213593.1

10. Ribulose 5-phosphate 3-epimerase (RPE), EC 5.1.3.1
   D-Ribulose 5-phosphate <-> D-Xylulose 5-phosphate  (cytosol)
   Genes: WP_079211780.1

11. Ribose-5-phosphate isomerase (RPI), EC 5.3.1.6
   Alpha-D-Ribose 5-phosphate <-> D-Ribulose 5-phosphate  (cytosol)
   Genes: WP_007878291.1 or WP_079211844.1

12. Glucose 6 phosphate isomerase (G6PI), EC 5.1.3.15, 5.3.1.9
   D-Glucose 6-phosphate <-> Beta D glucose 6 phosphate  (cytosol)
   Genes: WP_079211479.1

13. Beta-D-Glucose-6-phosphate NADP+ 1-oxoreductase (G6PBDH), EC 1.1.1.363, 1.1.1.49
   Beta D glucose 6 phosphate + NADP+ -> 6-phospho-D-glucono-1,5-lactone + H+ + NADPH  (cytosol)
   Genes: WP_079213694.1